bacterial bioluminescence in an organism or community that the file does not name
Subsystem of output_orthofinder_from_IAI1 (PaulineGHG/aucomana), a genome-scale metabolic model of an organism or community that the file does not name. It holds 3 reactions and 5 genes.

1. sulfite reductase, alpha subunit, flavoprotein (FMNREDUCT-RXN)
   FMN + NAD(P)H + 2 H+ -> FMNH2 + NAD(P)+  (cytosol)
   Genes: (EcHS_A2904) or (EcHS_A1046) or (EcHS_A4066)

2. sulfite reductase, alpha subunit, flavoprotein (RXN-12444)
   FMN + NADPH + 2 H+ -> FMNH2 + NADP+  (cytosol)
   Genes: (EcHS_A2904) or (EcHS_A1046) or (EcHS_A4066)

3. 4-hydroxyphenylacetate 3-monooxygenase small component, Flavin:NADH reductase (RXN-9510)
   FMN + NADH + 2 H+ -> FMNH2 + NAD+  (cytosol)
   Genes: (EcHS_A4066) or (EcHS_A4575) or (EcHS_A1122)